One subsystem of AGORA2 Clostridium tyrobutyricum DSM 2637, a genome-scale metabolic model of Clostridium tyrobutyricum DSM 2637, version 2.01: 18 reactions and 5 genes.

- L-alanyl-L-aspartate + H2O ⇌ L-alanine + L-aspartate in the cytosol. Hydrolysis of L-alanyl-L-aspartate (EC 3.4.11.23), encoded by (g.207086.CDS.2161 or g.207086.CDS.1631) or (g.207086.CDS.723 or g.207086.CDS.2634) or g.207086.CDS.2013.
- L-alanyl-L-glutamine + H2O ⇌ L-alanine + L-glutamine in the cytosol. Hydrolysis of L-alanyl-L-glutamine (EC 3.4.11.23), encoded by (g.207086.CDS.2161 or g.207086.CDS.1631) or (g.207086.CDS.723 or g.207086.CDS.2634) or g.207086.CDS.2013.
- L-alanyl-L-glutamate + H2O ⇌ L-alanine + L-glutamate in the cytosol. Hydrolysis of L-alanyl-L-glutamate (EC 3.4.11.23), encoded by (g.207086.CDS.2161 or g.207086.CDS.1631) or (g.207086.CDS.2634 or g.207086.CDS.723) or g.207086.CDS.2013.
- L-alanylglycine + H2O ⇌ L-alanine + Glycine in the cytosol. Hydrolysis of L-alanylglycine (EC 3.4.11.23), encoded by (g.207086.CDS.2161 or g.207086.CDS.1631) or (g.207086.CDS.723 or g.207086.CDS.2634) or g.207086.CDS.2013.
- L-alanyl-L-histidine + H2O ⇌ L-alanine + L-histidine in the cytosol. Hydrolysis of L-alanyl-L-histidine (EC 3.4.11.23), encoded by (g.207086.CDS.2161 or g.207086.CDS.1631) or (g.207086.CDS.723 or g.207086.CDS.2634) or g.207086.CDS.2013.
- L-alanyl-L-leucine + H2O ⇌ L-alanine + L-leucine in the cytosol. Hydrolysis of L-alanyl-L-leucine (EC 3.4.11.23), encoded by (g.207086.CDS.1631 or g.207086.CDS.2161) or (g.207086.CDS.2634 or g.207086.CDS.723) or g.207086.CDS.2013.
- L-alanyl-L-threonine + H2O ⇌ L-alanine + L-threonine in the cytosol. Hydrolysis of L-alanyl-L-threonine (EC 3.4.11.23), encoded by (g.207086.CDS.1631 or g.207086.CDS.2161) or (g.207086.CDS.723 or g.207086.CDS.2634) or g.207086.CDS.2013.
- H2O + L-methionyl-L-alanine ⇌ L-alanine + L-methionine in the cytosol. Hydrolysis of L-methionyl-L-alanine (EC 3.4.11.23), encoded by (g.207086.CDS.2161 or g.207086.CDS.1631) or (g.207086.CDS.2634 or g.207086.CDS.723) or g.207086.CDS.2013.
- Glycyl-L-methionine + H2O ⇌ Glycine + L-methionine in the cytosol. Hydrolysis of Glycyl-L-methionine (EC 3.4.11.23), encoded by (g.207086.CDS.2161 or g.207086.CDS.1631) or (g.207086.CDS.2634 or g.207086.CDS.723) or g.207086.CDS.2013.
- Glycyl-L-asparagine + H2O ⇌ L-asparagine + Glycine in the cytosol. Hydrolysis of Glycyl-L-asparagine (EC 3.4.11.23), encoded by (g.207086.CDS.1631 or g.207086.CDS.2161) or (g.207086.CDS.2634 or g.207086.CDS.723) or g.207086.CDS.2013.
- Glycyl-L-aspartate + H2O ⇌ L-aspartate + Glycine in the cytosol. Hydrolysis of Glycyl-L-aspartate (EC 3.4.11.23), encoded by (g.207086.CDS.2161 or g.207086.CDS.1631) or (g.207086.CDS.723 or g.207086.CDS.2634) or g.207086.CDS.2013.
- Glycyl-L-glutamine + H2O ⇌ L-glutamine + Glycine in the cytosol. Hydrolysis of Glycyl-L-glutamine (EC 3.4.11.23), encoded by (g.207086.CDS.1631 or g.207086.CDS.2161) or (g.207086.CDS.2634 or g.207086.CDS.723) or g.207086.CDS.2013.
- Glycyl-L-glutamate + H2O ⇌ L-glutamate + Glycine in the cytosol. Hydrolysis of Glycyl-L-glutamate (EC 3.4.11.23), encoded by (g.207086.CDS.1631 or g.207086.CDS.2161) or (g.207086.CDS.2634 or g.207086.CDS.723) or g.207086.CDS.2013.
- Glycylleucine + H2O ⇌ Glycine + L-leucine in the cytosol. Hydrolysis of Glycylleucine (EC 3.4.11.2), encoded by (g.207086.CDS.2161 or g.207086.CDS.1631) or (g.207086.CDS.2634 or g.207086.CDS.723) or g.207086.CDS.2013.
- Glycylphenylalanine + H2O ⇌ Glycine + L-phenylalanine in the cytosol. Hydrolysis of Glycylphenylalanine (EC 3.4.11.2), encoded by (g.207086.CDS.2161 or g.207086.CDS.1631) or (g.207086.CDS.723 or g.207086.CDS.2634) or g.207086.CDS.2013.
- Glycylproline + H2O ⇌ Glycine + L-proline in the cytosol. Hydrolysis of Prolylglycine (EC 3.4.13.18), encoded by (g.207086.CDS.2161 or g.207086.CDS.1631) or (g.207086.CDS.723 or g.207086.CDS.2634) or g.207086.CDS.2013.
- Glycyl-L-tyrosine + H2O ⇌ Glycine + L-tyrosine in the cytosol. Hydrolysis of Glycyl-L-tyrosine (EC 3.4.11.23), encoded by (g.207086.CDS.2161 or g.207086.CDS.1631) or (g.207086.CDS.723 or g.207086.CDS.2634) or g.207086.CDS.2013.
- Gly-Cys + H2O → L-cysteine + Glycine in the cytosol. Gly-Cys aminopeptidase, encoded by (g.207086.CDS.2161 or g.207086.CDS.1631) or (g.207086.CDS.2634 or g.207086.CDS.723) or g.207086.CDS.2013.

Subsystem: Peptide metabolism